Cardiolipin Biosynthesis CL(22:5(7Z,10Z,13Z,16Z,19Z)/16:1(9Z)/20:5(5Z,8Z,11Z,14Z,17Z)/20:3(11Z,14Z,17Z)) (SMP0690010)

Organism: Rattus norvegicus
Category: Metabolite Pathway / Metabolic

Description:
Cardiolipin (CL) is an important component of the inner mitochondrial membrane where it constitutes about 20% of the total lipid composition. It is essential for the optimal function of numerous enzymes that are involved in mitochondrial energy metabolism (Wikipedia). Cardiolipin biosynthesis occurs mainly in the mitochondria, but there also exists an alternative synthesis route for CDP-diacylglycerol that takes place in the endoplasmic reticulum. This second route may supplement this pathway. All membrane-localized enzymes are coloured dark green in the image. First, dihydroxyacetone phosphate (or glycerone phosphate) from glycolysis is used by the cytosolic enzyme glycerol-3-phosphate dehydrogenase [NAD(+)] to synthesize sn-glycerol 3-phosphate. Second, the mitochondrial outer membrane enzyme glycerol-3-phosphate acyltransferase esterifies an acyl-group to the sn-1 position of sn-glycerol 3-phosphate to form 1-acyl-sn-glycerol 3-phosphate (lysophosphatidic acid or LPA). Third, the enzyme 1-acyl-sn-glycerol-3-phosphate acyltransferase converts LPA into phosphatidic acid (PA or 1,2-diacyl-sn-glycerol 3-phosphate) by esterifying an acyl-group to the sn-2 position of the glycerol backbone. PA is then transferred to the inner mitochondrial membrane to continue cardiolipin synthesis. Fourth, magnesium-dependent phosphatidate cytidylyltransferase catalyzes the conversion of PA into CDP-diacylglycerol. Fifth, CDP-diacylglycerol--glycerol-3-phosphate 3-phosphatidyltransferase synthesizes phosphatidylglycerophosphate (PGP). Sixth, phosphatidylglycerophosphatase and protein-tyrosine phosphatase dephosphorylates PGP to form phosphatidylglycerol (PG). Last, cardiolipin synthase catalyzes the synthesis of cardiolipin by transferring a phosphatidyl group from a second CDP-diacylglycerol to PG. It requires a divalent metal cation cofactor.

References:
PMID 15057822, PMID 22673903, PMID 15489334, PMID 15632090